ecoli_k12_genome (kshitijtandon/fisabio-gapseq-workshop): cardiolipin biosynthesis I
Organism: an organism or community that the file does not name
33 reactions and 2 genes.

1. CDPdiacylglycerol:sn-glycerol-3-phosphate 3-phosphatidyltransferase (rxn06045_c0), EC 2.7.8.5
   Glycerol-3-phosphate + CDP-diacylglycerol ⇌ CMP + Phosphatidylglycerophosphate  (cytosol)
   Genes: NP_416422.1

2. Phosphatidylglycerophosphate phosphohydrolase (rxn06080_c0), EC 3.1.3.27
   H2O + Phosphatidylglycerophosphate → Phosphate + H+ + Phosphatidylglycerol  (cytosol)
   Genes: NP_417055.4

3. Phosphatidylglycerol phosphate phosphatase (Ecoli) (rxn10107_c0), EC 3.1.3.27
   H2O + Phosphatidylglycerophosphate → Phosphate + H+ + Phospatidylglycerol (Ecoli)  (cytosol)
   Genes: NP_417055.4

4. Phosphatidylglycerol synthase (n-C12:0) (rxn09108_c0), EC 2.7.8.5
   Glycerol-3-phosphate + CDP-1,2-didodecanoylglycerol → CMP + Phosphatidylglycerophosphate didodecanoyl  (cytosol)
   Genes: NP_416422.1

5. phosphatidylglycerol phosphate phosphatase (n-C14:0) (rxn09101_c0), EC 3.1.3.27
   H2O + Phosphatidylglycerophosphate didodecanoyl → Phosphate + H+ + Phosphatidylglycerol didodecanoyl  (cytosol)
   Genes: NP_417055.4

6. Phosphatidylglycerol synthase (n-C14:0) (rxn09109_c0), EC 2.7.8.5
   Glycerol-3-phosphate + CDP-1,2-ditetradecanoylglycerol → CMP + Phosphatidylglycerophosphate ditetradecanoyl  (cytosol)
   Genes: NP_416422.1

7. phosphatidylglycerol phosphate phosphatase (n-C14:0) (rxn09102_c0), EC 3.1.3.27
   H2O + Phosphatidylglycerophosphate ditetradecanoyl → Phosphate + H+ + Phosphatidylglycerol ditetradecanoyl  (cytosol)
   Genes: NP_417055.4

8. Phosphatidylglycerol synthase (n-C14:1) (rxn09110_c0), EC 2.7.8.5
   Glycerol-3-phosphate + CDP-1,2-ditetradec-7-enoylglycerol → CMP + Phosphatidylglycerophosphate ditetradec-7-enoyl  (cytosol)
   Genes: NP_416422.1

9. phosphatidylglycerol phosphate phosphatase (n-C14:1) (rxn09103_c0), EC 3.1.3.27
   H2O + Phosphatidylglycerophosphate ditetradec-7-enoyl → Phosphate + H+ + Phosphatidylglycerol ditetradec-7-enoyl  (cytosol)
   Genes: NP_417055.4

10. Phosphatidylglycerol synthase (n-C16:0) (rxn09111_c0), EC 2.7.8.5
   Glycerol-3-phosphate + CDP-1,2-dihexadecanoylglycerol → CMP + Phosphatidylglycerophosphate dihexadecanoyl  (cytosol)
   Genes: NP_416422.1

11. phosphatidylglycerol phosphate phosphatase (n-C16:0) (rxn09104_c0), EC 3.1.3.27
   H2O + Phosphatidylglycerophosphate dihexadecanoyl → Phosphate + H+ + Phosphatidylglycerol dihexadecanoyl  (cytosol)
   Genes: NP_417055.4

12. Phosphatidylglycerol synthase (n-C16:1) (rxn09112_c0), EC 2.7.8.5
   Glycerol-3-phosphate + CDP-1,2-dihexadec-9-enoylglycerol → CMP + Phosphatidylglycerophosphate dihexadec-9-enoyl  (cytosol)
   Genes: NP_416422.1

13. phosphatidylglycerol phosphate phosphatase (n-C16:1) (rxn09105_c0), EC 3.1.3.27
   H2O + Phosphatidylglycerophosphate dihexadec-9-enoyl → Phosphate + H+ + Phosphatidylglycerol dihexadec-9-enoyl  (cytosol)
   Genes: NP_417055.4

14. Phosphatidylglycerol synthase (n-C18:0) (rxn09113_c0), EC 2.7.8.5
   Glycerol-3-phosphate + CDP-1,2-dioctadecanoylglycerol → CMP + Phosphatidylglycerophosphate dioctadecanoyl  (cytosol)
   Genes: NP_416422.1

15. phosphatidylglycerol phosphate phosphatase (n-C18:0) (rxn09106_c0), EC 3.1.3.27
   H2O + Phosphatidylglycerophosphate dioctadecanoyl → Phosphate + H+ + Phosphatidylglycerol dioctadecanoyl  (cytosol)
   Genes: NP_417055.4

16. Phosphatidylglycerol synthase (n-C18:1) (rxn09114_c0), EC 2.7.8.5
   Glycerol-3-phosphate + CDP-1,2-dioctadec-11-enoylglycerol → CMP + Phosphatidylglycerophosphate dioctadec-11-enoyl  (cytosol)
   Genes: NP_416422.1

17. phosphatidylglycerol phosphate phosphatase (n-C18:1) (rxn09107_c0), EC 3.1.3.27
   H2O + Phosphatidylglycerophosphate dioctadec-11-enoyl → Phosphate + H+ + Phosphatidylglycerol dioctadec-11-enoyl  (cytosol)
   Genes: NP_417055.4

18. isoheptadecanoyl-CDPdiacylglycerol:sn-glycerol-3-phosphate 3-phosphatidyltransferase (rxn10259_c0), EC 2.7.8.5
   Glycerol-3-phosphate + CDP-1,2-diisoheptadecanoylglycerol ⇌ CMP + Diisoheptadecanoylphosphatidylglycerophosphate  (cytosol)
   Genes: NP_416422.1

19. isoheptadecanoyl-Phosphatidylglycerophosphate phosphohydrolase (rxn10265_c0), EC 3.1.3.27
   H2O + Diisoheptadecanoylphosphatidylglycerophosphate → Phosphate + H+ + Diisoheptadecanoylphosphatidylglycerol  (cytosol)
   Genes: NP_417055.4

20. anteisoheptadecanoyl-CDPdiacylglycerol:sn-glycerol-3-phosphate 3-phosphatidyltransferase (rxn10260_c0), EC 2.7.8.5
   Glycerol-3-phosphate + CDP-1,2-dianteisoheptadecanoylglycerol ⇌ CMP + Dianteisoheptadecanoylphosphatidylglycerophosphate  (cytosol)
   Genes: NP_416422.1

21. anteisoheptadecanoyl-Phosphatidylglycerophosphate phosphohydrolase (rxn10266_c0), EC 3.1.3.27
   H2O + Dianteisoheptadecanoylphosphatidylglycerophosphate → Phosphate + H+ + Dianteisoheptadecanoylphosphatidylglycerol  (cytosol)
   Genes: NP_417055.4

22. isotetradecanoyl-CDPdiacylglycerol:sn-glycerol-3-phosphate 3-phosphatidyltransferase (rxn10261_c0), EC 2.7.8.5
   Glycerol-3-phosphate + CDP-1,2-diisotetradecanoylglycerol ⇌ CMP + Diisotetradecanoylphosphatidylglycerophosphate  (cytosol)
   Genes: NP_416422.1

23. isotetradecanoyl-Phosphatidylglycerophosphate phosphohydrolase (rxn10267_c0), EC 3.1.3.27
   H2O + Diisotetradecanoylphosphatidylglycerophosphate → Phosphate + H+ + Diisotetradecanoylphosphatidylglycerol  (cytosol)
   Genes: NP_417055.4

24. isopentadecanoyl-CDPdiacylglycerol:sn-glycerol-3-phosphate 3-phosphatidyltransferase (rxn10262_c0), EC 2.7.8.5
   Glycerol-3-phosphate + CDP-1,2-diisopentadecanoylglycerol ⇌ CMP + Diisopentadecanoylphosphatidylglycerophosphate  (cytosol)
   Genes: NP_416422.1

25. isopentadecanoyl-Phosphatidylglycerophosphate phosphohydrolase (rxn10268_c0), EC 3.1.3.27
   H2O + Diisopentadecanoylphosphatidylglycerophosphate → Phosphate + H+ + Diisopentadecanoylphosphatidylglycerol  (cytosol)
   Genes: NP_417055.4

26. anteisopentadecanoyl-CDPdiacylglycerol:sn-glycerol-3-phosphate 3-phosphatidyltransferase (rxn10263_c0), EC 2.7.8.5
   Glycerol-3-phosphate + CDP-1,2-dianteisopentadecanoylglycerol ⇌ CMP + Dianteisopentadecanoylphosphatidylglycerophosphate  (cytosol)
   Genes: NP_416422.1

27. anteisopentadecanoyl-Phosphatidylglycerophosphate phosphohydrolase (rxn10269_c0), EC 3.1.3.27
   H2O + Dianteisopentadecanoylphosphatidylglycerophosphate → Phosphate + H+ + Dianteisopentadecanoylphosphatidylglycerol  (cytosol)
   Genes: NP_417055.4

28. isohexadecanoyl-CDPdiacylglycerol:sn-glycerol-3-phosphate 3-phosphatidyltransferase (rxn10264_c0), EC 2.7.8.5
   Glycerol-3-phosphate + CDP-1,2-diisohexadecanoylglycerol ⇌ CMP + Diisohexadecanoylphosphatidylglycerophosphate  (cytosol)
   Genes: NP_416422.1

29. isohexadecanoyl-Phosphatidylglycerophosphate phosphohydrolase (rxn10270_c0), EC 3.1.3.27
   H2O + Diisohexadecanoylphosphatidylglycerophosphate → Phosphate + H+ + Diisohexadecanoylphosphatidylglycerol  (cytosol)
   Genes: NP_417055.4

30. PGP phosphatase (rxn20527_c0), EC 3.1.3.27
   H2O + phosphatidylglycerolphosphate (1-oleoyl, 2-palmitoyl) → Phosphate + (2S)-2,3-dihydroxypropyl (2R)-2-(hexadecanoyloxy)-3-[(9Z)-octadec-9-enoyloxy]propyl phosphate  (cytosol)
   Genes: NP_417055.4

31. phosphatidylglycerol phosphatase (rxn36936_c0), EC 3.1.3.27
   H2O + phosphatidylglycerolphosphate (1,2-di-stearoyl) → Phosphate + phosphatidylglycerol (dioctadecanoyl, n-C18:0)  (cytosol)
   Genes: NP_417055.4

32. phosphatidylglycerol phosphatase (rxn36937_c0), EC 3.1.3.27
   H2O + 1,2-dipalmitoyl-phosphatidylglycerol-phosphate → Phosphate + (2R)-2,3-bis(hexadecanoyloxy)propyl (2S)-2,3-dihydroxypropyl phosphate  (cytosol)
   Genes: NP_417055.4

33. phosphatidylglycerol phosphatase (rxn36938_c0), EC 3.1.3.27
   H2O + Phosphatidylglycerophosphate (dihexadec-9-enoyl, n-C16:1) → Phosphate + phosphatidylglycerol (dihexadec-9-enoyl, n-C16:1)  (cytosol)
   Genes: NP_417055.4